SRR9275007.asm1 (Gibbons-Lab/2021_microbiome_course_data): Transport, Inner Membrane (part 1 of 2)
Organism: an organism or community that the file does not name
209 reactions and 97 genes.
The model file names no subsystems; reactions are grouped by the subsystem or pathway that their identifiers have in BiGG, VMH, KEGG or MetaCyc, so a group may be only a fragment of its pathway.

1. 1,2 diacylglycerol transport via flipping (periplasm to cytoplasm, n-C14:0) (12DGR140tipp)
   1,2-Diacyl-sn-glycerol (ditetradecanoyl, n-C14:0) [periplasm] -> 1,2-Diacyl-sn-glycerol (ditetradecanoyl, n-C14:0) [cytosol]

2. 1,2 diacylglycerol transport via flipping (periplasm to cytoplasm, n-C14:1) (12DGR141tipp)
   1,2-Diacyl-sn-glycerol (ditetradec-7-enoyl, n-C14:1) [periplasm] -> 1,2-Diacyl-sn-glycerol (ditetradec-7-enoyl, n-C14:1) [cytosol]

3. 1,2 diacylglycerol transport via flipping (periplasm to cytoplasm, n-C16:0) (12DGR160tipp)
   1,2-Diacyl-sn-glycerol (dihexadecanoyl, n-C16:0) [periplasm] -> 1,2-Diacyl-sn-glycerol (dihexadecanoyl, n-C16:0) [cytosol]

4. 1,2 diacylglycerol transport via flipping (periplasm to cytoplasm, n-C16:1) (12DGR161tipp)
   1,2-Diacyl-sn-glycerol (dihexadec-9-enoyl, n-C16:1) [periplasm] -> 1,2-Diacyl-sn-glycerol (dihexadec-9-enoyl, n-C16:1) [cytosol]

5. 1,2 diacylglycerol transport via flipping (periplasm to cytoplasm, n-C18:0) (12DGR180tipp)
   1,2-Diacyl-sn-glycerol (dioctadecanoyl, n-C18:0) [periplasm] -> 1,2-Diacyl-sn-glycerol (dioctadecanoyl, n-C18:0) [cytosol]

6. 1,2 diacylglycerol transport via flipping (periplasm to cytoplasm, n-C18:1) (12DGR181tipp)
   1,2-Diacyl-sn-glycerol (dioctadec-11-enoyl, n-C18:1) [periplasm] -> 1,2-Diacyl-sn-glycerol (dioctadec-11-enoyl, n-C18:1) [cytosol]

7. 2 5 diketo D gluconate transport via proton symport  reversible  periplasm (25DKGLCNt2rpp)
   2,5-diketo-D-gluconate [periplasm] + H+ [periplasm] -> 2,5-diketo-D-gluconate [cytosol] + H+ [cytosol]

8. 2-Acyl-sn-glycero-3-phosphoethanolamine (n-C12:0) transporter via facilitated diffusion (periplasm) (2AGPE120tipp)
   2-Acyl-sn-glycero-3-phosphoethanolamine (n-C12:0) [periplasm] -> 2-Acyl-sn-glycero-3-phosphoethanolamine (n-C12:0) [cytosol]

9. 2-Acyl-sn-glycero-3-phosphoethanolamine (n-C14:0) transporter via facilitated diffusion (periplasm) (2AGPE140tipp)
   2-Acyl-sn-glycero-3-phosphoethanolamine (n-C14:0) [periplasm] -> 2-Acyl-sn-glycero-3-phosphoethanolamine (n-C14:0) [cytosol]

10. 2-Acyl-sn-glycero-3-phosphoethanolamine (n-C14:1) transporter via facilitated diffusion (periplasm) (2AGPE141tipp)
   2-Acyl-sn-glycero-3-phosphoethanolamine (n-C14:1) [periplasm] -> 2-Acyl-sn-glycero-3-phosphoethanolamine (n-C14:1) [cytosol]

11. 2-Acyl-sn-glycero-3-phosphoethanolamine (n-C16:0) transporter via facilitated diffusion (periplasm) (2AGPE160tipp)
   2-Acyl-sn-glycero-3-phosphoethanolamine (n-C16:0) [periplasm] -> 2-Acyl-sn-glycero-3-phosphoethanolamine (n-C16:0) [cytosol]

12. 2-Acyl-sn-glycero-3-phosphoethanolamine (n-C16:1) transporter via facilitated diffusion (periplasm) (2AGPE161tipp)
   2-Acyl-sn-glycero-3-phosphoethanolamine (n-C16:1) [periplasm] -> 2-Acyl-sn-glycero-3-phosphoethanolamine (n-C16:1) [cytosol]

13. 2-Acyl-sn-glycero-3-phosphoethanolamine (n-C18:0) transporter via facilitated diffusion (periplasm) (2AGPE180tipp)
   2-Acyl-sn-glycero-3-phosphoethanolamine (n-C18:0) [periplasm] -> 2-Acyl-sn-glycero-3-phosphoethanolamine (n-C18:0) [cytosol]

14. 2-Acyl-sn-glycero-3-phosphoethanolamine (n-C18:1) transporter via facilitated diffusion (periplasm) (2AGPE181tipp)
   2-Acyl-sn-glycero-3-phosphoethanolamine (n-C18:1) [periplasm] -> 2-Acyl-sn-glycero-3-phosphoethanolamine (n-C18:1) [cytosol]

15. 2-Acyl-sn-glycero-3-phosphoglycerol (n-C12:0) transporter via facilitated diffusion (periplasm) (2AGPG120tipp)
   2-Acyl-sn-glycero-3-phosphoglycerol (n-C12:0) [periplasm] -> 2-Acyl-sn-glycero-3-phosphoglycerol (n-C12:0) [cytosol]

16. 2-Acyl-sn-glycero-3-phosphoglycerol (n-C14:0) transporter via facilitated diffusion (periplasm) (2AGPG140tipp)
   2-Acyl-sn-glycero-3-phosphoglycerol (n-C14:0) [periplasm] -> 2-Acyl-sn-glycero-3-phosphoglycerol (n-C14:0) [cytosol]

17. 2-Acyl-sn-glycero-3-phosphoglycerol (n-C14:1) transporter via facilitated diffusion (periplasm) (2AGPG141tipp)
   2-Acyl-sn-glycero-3-phosphoglycerol (n-C14:1) [periplasm] -> 2-Acyl-sn-glycero-3-phosphoglycerol (n-C14:1) [cytosol]

18. 2-Acyl-sn-glycero-3-phosphoglycerol (n-C16:0) transporter via facilitated diffusion (periplasm) (2AGPG160tipp)
   2-Acyl-sn-glycero-3-phosphoglycerol (n-C16:0) [periplasm] -> 2-Acyl-sn-glycero-3-phosphoglycerol (n-C16:0) [cytosol]

19. 2-Acyl-sn-glycero-3-phosphoglycerol (n-C16:1) transporter via facilitated diffusion (periplasm) (2AGPG161tipp)
   2-Acyl-sn-glycero-3-phosphoglycerol (n-C16:1) [periplasm] -> 2-Acyl-sn-glycero-3-phosphoglycerol (n-C16:1) [cytosol]

20. 2-Acyl-sn-glycero-3-phosphoglycerol (n-C18:0) transporter via facilitated diffusion (periplasm) (2AGPG180tipp)
   2-Acyl-sn-glycero-3-phosphoglycerol (n-C18:0) [periplasm] -> 2-Acyl-sn-glycero-3-phosphoglycerol (n-C18:0) [cytosol]

21. 2-Acyl-sn-glycero-3-phosphoglycerol (n-C18:1) transporter via facilitated diffusion (periplasm) (2AGPG181tipp)
   2-Acyl-sn-glycero-3-phosphoglycerol (n-C18:1) [periplasm] -> 2-Acyl-sn-glycero-3-phosphoglycerol (n-C18:1) [cytosol]

22. 2 ketogluconate transporter (2DHGLCNkt_tpp)
   2-Dehydro-D-gluconate [periplasm] + H+ [periplasm] -> 2-Dehydro-D-gluconate [cytosol] + H+ [cytosol]

23. 3OXOADPt LPAREN pp RPAREN (3OXOADPt_pp)
   3-Oxoadipate [periplasm] + H+ [periplasm] -> 3-Oxoadipate [cytosol] + H+ [cytosol]
   Genes: k141_37_118

24. 4-aminobutyrate transport in via proton symport (periplasm) (ABUTt2pp)
   4-Aminobutanoate [periplasm] + H+ [periplasm] -> 4-Aminobutanoate [cytosol] + H+ [cytosol]
   Genes: k141_59_18

25. N-Acetyl-D-glucosamine transport via PEP:Pyr PTS  (periplasm) (ACGAptspp)
   N-Acetyl-D-glucosamine [periplasm] + Phosphoenolpyruvate [cytosol] -> N-Acetyl-D-glucosamine 6-phosphate [cytosol] + Pyruvate [cytosol]
   Genes: k141_23_70 or k141_32_111 or (k141_23_70 and k141_32_111)

26. Adenine transport via proton symport (reversible) (periplasm) (ADEt2rpp)
   Adenine [periplasm] + H+ [periplasm] -> Adenine [cytosol] + H+ [cytosol]
   Genes: k141_32_21 or k141_47_46

27. AEP transport via ABC system periplasm (AEPabcpp)
   2-Aminoethylphosphonate [periplasm] + ATP [cytosol] + H2O [cytosol] -> 2-Aminoethylphosphonate [cytosol] + ADP [cytosol] + H+ [cytosol] + Phosphate [cytosol]
   Genes: k141_37_67 or k141_67_9

28. 2-oxoglutarate reversible transport via symport (periplasm) (AKGt2rpp)
   2-Oxoglutarate [periplasm] + H+ [periplasm] -> 2-Oxoglutarate [cytosol] + H+ [cytosol]
   Genes: k141_37_118

29. D-alanyl-D-alanine (DalaDala) transport via ABC system (periplasm) (ALAALAabcpp)
   D-Alanyl-D-alanine [periplasm] + ATP [cytosol] + H2O [cytosol] -> ADP [cytosol] + D-Alanyl-D-alanine [cytosol] + H+ [cytosol] + Phosphate [cytosol]
   Genes: (k141_28_51 and k141_28_52 and k141_51_59) or (k141_28_51 and k141_28_52 and k141_53_156) or (k141_28_53 and k141_53_115 and k141_53_156) or (k141_28_49 and k141_28_53 and k141_53_115 and k141_53_156) or (k141_28_51 and k141_28_52 and k141_51_59 and k141_53_156) or (k141_28_52 and k141_53_114 and k141_53_115 and k141_53_156) or (k141_53_114 and k141_53_115 and k141_53_154 and k141_53_156) or (k141_53_114 and k141_53_115 and k141_53_117 and k141_53_154 and k141_53_156)

30. Arbutin transport via PEP:Pyr PTS (periplasm) (ARBTptspp)
   Arbutin [periplasm] + Phosphoenolpyruvate [cytosol] -> Arbutin 6-phosphate [cytosol] + Pyruvate [cytosol]
   Genes: k141_23_70 or (k141_23_70 and k141_32_111)

31. L-arabinose transport via ABC system (periplasm) (ARBabcpp), EC 3.6.3.17
   L-Arabinose [periplasm] + ATP [cytosol] + H2O [cytosol] -> ADP [cytosol] + L-Arabinose [cytosol] + H+ [cytosol] + Phosphate [cytosol]
   Genes: k141_32_169 or k141_32_172 or k141_37_98

32. L-arabinose transport via proton symport (periplasm) (ARBt2rpp)
   L-Arabinose [periplasm] + H+ [periplasm] -> L-Arabinose [cytosol] + H+ [cytosol]
   Genes: k141_32_110

33. L-arginine transport via ABC system (periplasm) (ARGabcpp), EC 3.6.3.21
   L-Arginine [periplasm] + ATP [cytosol] + H2O [cytosol] -> ADP [cytosol] + L-Arginine [cytosol] + H+ [cytosol] + Phosphate [cytosol]
   Genes: k141_46_36 or (k141_28_34 and k141_37_57) or (k141_28_34 and k141_46_36) or (k141_28_33 and k141_28_34 and k141_46_36) or (k141_28_33 and k141_37_57 and k141_46_87) or (k141_37_108 and k141_37_57 and k141_46_87) or (k141_37_109 and k141_37_111 and k141_37_56)

34. L lysine transport in via proton symport  periplasm (ARGt2pp)
   L-Arginine [periplasm] + H+ [periplasm] -> L-Arginine [cytosol] + H+ [cytosol]
   Genes: k141_21_24

35. L-asparagine reversible transport via proton symport (periplasm) (ASNt2rpp)
   L-Asparagine [periplasm] + H+ [periplasm] -> L-Asparagine [cytosol] + H+ [cytosol]
   Genes: k141_21_24

36. Arsenite transporter via sodium antiport (periplasm) (ASO3t4pp)
   Arsenite [cytosol] + Sodium [periplasm] -> Arsenite [periplasm] + Sodium [cytosol]
   Genes: k141_69_51

37. L-aspartate transport via ABC system (periplasm) (ASPabcpp), EC 3.6.3.21
   L-Aspartate [periplasm] + ATP [cytosol] + H2O [cytosol] -> ADP [cytosol] + L-Aspartate [cytosol] + H+ [cytosol] + Phosphate [cytosol]
   Genes: (k141_37_109 and k141_37_111) or (k141_37_111 and k141_46_36) or (k141_37_109 and k141_37_111 and k141_37_56) or (k141_37_109 and k141_37_111 and k141_46_36)

38. Succinate:aspartate antiporter (periplasm) (SUCASPtpp)
   L-Aspartate [periplasm] + Succinate [cytosol] <-> L-Aspartate [cytosol] + Succinate [periplasm]
   Genes: k141_29_59

39. Succinate:fumarate antiporter (periplasm) (SUCFUMtpp)
   Fumarate [periplasm] + Succinate [cytosol] <-> Fumarate [cytosol] + Succinate [periplasm]
   Genes: k141_29_59

40. Succinate:malate antiporter (periplasm) (SUCMALtpp)
   L-Malate [periplasm] + Succinate [cytosol] <-> L-Malate [cytosol] + Succinate [periplasm]
   Genes: k141_29_59

41. Beta-alanine transport in via proton symport (periplasm) (BALAt2pp)
   Beta-Alanine [periplasm] + H+ [periplasm] -> Beta-Alanine [cytosol] + H+ [cytosol]
   Genes: k141_59_18 or k141_74_22

42. Bicarbonate transport via ABC system (periplasm) (BCT1_syn)
   ATP [cytosol] + H2O [cytosol] + Bicarbonate [periplasm] -> ADP [cytosol] + H+ [cytosol] + Bicarbonate [cytosol] + Phosphate [cytosol]
   Genes: k141_47_51

43. Benzyl alcohol transport in via proton symport (periplasm) (BZALCt2pp)
   Benzyl alcohol [periplasm] + H+ [periplasm] -> Benzyl alcohol [cytosol] + H+ [cytosol]

44. Calcium transport via ABC system (periplasm) (CA2abcpp), EC 3.6.3.8
   ATP [cytosol] + Calcium [periplasm] + H2O [cytosol] -> ADP [cytosol] + Calcium [cytosol] + H+ [cytosol] + Phosphate [cytosol]
   Genes: k141_53_108 or k141_58_7

45. Lysine/Cadaverine antiporter (periplasm) (CADVtpp)
   1,5-Diaminopentane [cytosol] + H+ [periplasm] + L-Lysine [periplasm] -> 1,5-Diaminopentane [periplasm] + H+ [cytosol] + L-Lysine [cytosol]

46. Cellobiose transport via PEPPyr PTS (CELBpts)
   Cellobiose [extracellular space] + Phosphoenolpyruvate [cytosol] -> 6-Phospho-beta-D-glucosyl-(1,4)-D-glucose [cytosol] + Pyruvate [cytosol]
   Genes: k141_23_70 or (k141_23_70 and k141_32_111)

47. L-Cysteinylglycine (Cys-Gly) transport via ABC system (periplasm) (CGLYabcpp)
   ATP [cytosol] + Cys Gly [periplasm] + H2O [cytosol] -> ADP [cytosol] + Cys Gly [cytosol] + H+ [cytosol] + Phosphate [cytosol]
   Genes: (k141_28_53 and k141_53_115 and k141_53_156) or (k141_28_49 and k141_28_53 and k141_53_115 and k141_53_156) or (k141_28_52 and k141_53_114 and k141_53_115 and k141_53_156) or (k141_53_114 and k141_53_115 and k141_53_154 and k141_53_156) or (k141_53_114 and k141_53_115 and k141_53_117 and k141_53_154 and k141_53_156)

48. Chitobiose transport via PEP:Pyr PTS (periplasm) (CHTBSptspp)
   N,N'-diacetylchitobiose [periplasm] + Phosphoenolpyruvate [cytosol] -> Diacetylchitobiose-6-phosphate [cytosol] + Pyruvate [cytosol]
   Genes: k141_23_70

49. Citrate proton symport periplasm (CITt_kt)
   Citrate [periplasm] + H+ [periplasm] -> Citrate [cytosol] + H+ [cytosol]
   Genes: k141_15_60 or k141_37_118

50. Chloramphenicol transport via diffusion  periplasm to cytosol (CMt2ppi)
   Chloramphenicol [periplasm] -> Chloramphenicol [cytosol]

51. CO2 transporter via diffusion (periplasm) (CO2tpp)
   CO2 [periplasm] <-> CO2 [cytosol]
   Genes: none (spontaneous)

52. Creatine transport via proton symport  reversible  periplasm (CREATtpp)
   Creatine cytosol [periplasm] + H+ [periplasm] -> Creatine cytosol [cytosol] + H+ [cytosol]
   Genes: k141_37_118

53. L-carnitine transport via ABC system (periplasm) (CRNabcpp)
   ATP [cytosol] + L-Carnitine [periplasm] + H2O [cytosol] -> ADP [cytosol] + L-Carnitine [cytosol] + H+ [cytosol] + Phosphate [cytosol]
   Genes: k141_74_8

54. L-carnitine outward transport (H+ antiport) (CRNt2rpp)
   L-Carnitine [periplasm] + H+ [periplasm] -> L-Carnitine [cytosol] + H+ [cytosol]
   Genes: k141_37_118

55. Cretinine transport via proton symport  reversible  periplasm (CRTNtpp)
   Creatinine [periplasm] + H+ [periplasm] -> Creatinine [cytosol] + H+ [cytosol]

56. Crotonobetaine transport via ABC system (periplasm) (CTBTabcpp)
   ATP [cytosol] + Crotonobetaine [periplasm] + H2O [cytosol] -> ADP [cytosol] + Crotonobetaine [cytosol] + H+ [cytosol] + Phosphate [cytosol]
   Genes: k141_74_8

57. Cronobetaine outward transport (H+ antiport) (CTBTt2rpp)
   Crotonobetaine [periplasm] + H+ [periplasm] <-> Crotonobetaine [cytosol] + H+ [cytosol]
   Genes: k141_37_118

58. Copper transport via ABC system (periplasm) (CUabcpp), EC 3.6.3.4
   ATP [cytosol] + Copper [periplasm] + H2O [cytosol] -> ADP [cytosol] + Copper [cytosol] + H+ [cytosol] + Phosphate [cytosol]
   Genes: k141_23_68 or (k141_46_159 and k141_46_160)

59. Co transport via diffusion (periplasm to cytosol) (Cotpp)
   Carbon monoxide [periplasm] <-> Carbon monoxide [cytosol]
   Genes: none (spontaneous)

60. D-alanine transport via ABC peptide transporter (DALAabcpp)
   D-Alanine [periplasm] + ATP [cytosol] + H2O [cytosol] -> ADP [cytosol] + D-Alanine [cytosol] + H+ [cytosol] + Phosphate [cytosol]
   Genes: k141_32_200 and k141_32_201 and k141_32_202 and k141_32_203

61. D-alanine transport in via proton symport (periplasm) (DALAt2pp)
   D-Alanine [periplasm] + H+ [periplasm] -> D-Alanine [cytosol] + H+ [cytosol]
   Genes: k141_74_22

62. D-serine transport in via proton symport (periplasm) (DSERt2pp)
   H+ [periplasm] + D-Serine [periplasm] -> H+ [cytosol] + D-Serine [cytosol]
   Genes: k141_74_22

63. 1-deoxy-d-xyluose transport (DXYLUDtpp)
   1-deoxy-D-xylulose [periplasm] + H+ [periplasm] -> 1-deoxy-D-xylulose [cytosol] + H+ [cytosol]

64. Ethanolamine transport in via proton symport (ETHAt2pp)
   Ethanolamine [periplasm] + H+ [periplasm] -> Ethanolamine [cytosol] + H+ [cytosol]
   Genes: k141_46_4

65. Formaldehyde transport via diffusion (periplasm) (FALDtpp)
   Formaldehyde [periplasm] <-> Formaldehyde [cytosol]
   Genes: none (spontaneous)

66. Enterochelin transport2 via ABC system periplasm (FEENTER2tpp)
   ATP [cytosol] + Enterochelin [cytosol] + H2O [cytosol] -> ADP [cytosol] + Enterochelin [periplasm] + H+ [cytosol] + Phosphate [cytosol]
   Genes: k141_74_42

67. Fructose transport via PEP:Pyr PTS (f6p generating) (periplasm) (FRUpts2pp)
   D-Fructose [periplasm] + Phosphoenolpyruvate [cytosol] -> D-Fructose 6-phosphate [cytosol] + Pyruvate [cytosol]
   Genes: k141_23_70

68. D-fructose transport via PEP:Pyr PTS (periplasm) (FRUptspp)
   D-Fructose [periplasm] + Phosphoenolpyruvate [cytosol] -> D-Fructose 1-phosphate [cytosol] + Pyruvate [cytosol]
   Genes: k141_23_70

69. Fumarate transport via proton symport (3 H) (periplasm) (FUMt2_3pp)
   Fumarate [periplasm] + 3 H+ [periplasm] -> Fumarate [cytosol] + 3 H+ [cytosol]
   Genes: k141_29_59

70. Sn-glycerol-3-phosphocholine transport via ABC system (periplasm) (G3PCabcpp)
   ATP [cytosol] + Sn-Glycero-3-phosphocholine [periplasm] + H2O [cytosol] -> ADP [cytosol] + Sn-Glycero-3-phosphocholine [cytosol] + H+ [cytosol] + Phosphate [cytosol]
   Genes: (k141_13_6 and k141_58_2 and k141_74_53) or (k141_2_3 and k141_58_2 and k141_74_53)

71. Sn-glycerol-3-phosphoethanolamine transport via ABC system (periplasm) (G3PEabcpp)
   ATP [cytosol] + Sn-Glycero-3-phosphoethanolamine [periplasm] + H2O [cytosol] -> ADP [cytosol] + Sn-Glycero-3-phosphoethanolamine [cytosol] + H+ [cytosol] + Phosphate [cytosol]
   Genes: (k141_13_6 and k141_58_2 and k141_74_53) or (k141_2_3 and k141_58_2 and k141_74_53)

72. Sn-glycerol-3-phosphoglycerol transport via ABC system (periplasm) (G3PGabcpp)
   ATP [cytosol] + Glycerophosphoglycerol [periplasm] + H2O [cytosol] -> ADP [cytosol] + Glycerophosphoglycerol [cytosol] + H+ [cytosol] + Phosphate [cytosol]
   Genes: (k141_13_6 and k141_58_2 and k141_74_53) or (k141_2_3 and k141_58_2 and k141_74_53)

73. Sn-glycerol-3-phosphoethanolamine transport via ABC system (periplasm) (G3PIabcpp)
   ATP [cytosol] + Sn-Glycero-3-phospho-1-inositol [periplasm] + H2O [cytosol] -> ADP [cytosol] + Sn-Glycero-3-phospho-1-inositol [cytosol] + H+ [cytosol] + Phosphate [cytosol]
   Genes: (k141_13_6 and k141_58_2 and k141_74_53) or (k141_2_3 and k141_58_2 and k141_74_53)

74. Sn-glycerol-3-phosphoserine transport via ABC system (periplasm) (G3PSabcpp)
   ATP [cytosol] + Glycerophosphoserine [periplasm] + H2O [cytosol] -> ADP [cytosol] + Glycerophosphoserine [cytosol] + H+ [cytosol] + Phosphate [cytosol]
   Genes: (k141_13_6 and k141_58_2 and k141_74_53) or (k141_2_3 and k141_58_2 and k141_74_53)

75. D-galactose transport via ABC system (periplasm) (GALabcpp), EC 3.6.3.17
   ATP [cytosol] + D-Galactose [periplasm] + H2O [cytosol] -> ADP [cytosol] + D-Galactose [cytosol] + H+ [cytosol] + Phosphate [cytosol]
   Genes: k141_37_97 or (k141_32_172 and k141_32_173) or (k141_32_172 and k141_37_97) or (k141_37_96 and k141_37_97 and k141_37_99) or (k141_37_96 and k141_37_97 and k141_37_98 and k141_37_99)

76. D-galactose transport in via proton symport (periplasm) (GALt2pp)
   D-Galactose [periplasm] + H+ [periplasm] -> D-Galactose [cytosol] + H+ [cytosol]
   Genes: k141_32_110

77. D-glucose transport via ABC system (periplasm) (GLCabcpp), EC 3.6.3.17
   ATP [cytosol] + D-Glucose [periplasm] + H2O [cytosol] -> ADP [cytosol] + D-Glucose [cytosol] + H+ [cytosol] + Phosphate [cytosol]
   Genes: k141_37_97 or (k141_23_82 and k141_58_2) or (k141_32_172 and k141_32_173) or (k141_32_172 and k141_37_97)

78. D-glucose transport via PEP:Pyr PTS (periplasm) (GLCptspp)
   D-Glucose [periplasm] + Phosphoenolpyruvate [cytosol] -> D-Glucose 6-phosphate [cytosol] + Pyruvate [cytosol]
   Genes: k141_23_70

79. D-glucose transport in via proton symport (periplasm) (GLCt2pp)
   D-Glucose [periplasm] + H+ [periplasm] -> D-Glucose [cytosol] + H+ [cytosol]
   Genes: k141_32_110

80. L-glutamine transport via ABC system (periplasm) (GLNabcpp), EC 3.6.3.21
   ATP [cytosol] + L-Glutamine [periplasm] + H2O [cytosol] -> ADP [cytosol] + L-Glutamine [cytosol] + H+ [cytosol] + Phosphate [cytosol]
   Genes: (k141_28_34 and k141_37_57) or (k141_37_111 and k141_46_37) or (k141_28_34 and k141_37_56 and k141_46_37) or (k141_37_111 and k141_37_56 and k141_46_37)

81. Glutarate reversible transport via symport  periplasm (GLUTARt2rpp)
   Glutarate [periplasm] + H+ [periplasm] -> Glutarate [cytosol] + H+ [cytosol]
   Genes: k141_37_118

82. L-glutamate transport via ABC system (periplasm) (GLUabcpp), EC 3.6.3.21
   ATP [cytosol] + L-Glutamate [periplasm] + H2O [cytosol] -> ADP [cytosol] + L-Glutamate [cytosol] + H+ [cytosol] + Phosphate [cytosol]
   Genes: (k141_37_109 and k141_37_111) or (k141_37_111 and k141_46_36) or (k141_37_109 and k141_37_111 and k141_37_56) or (k141_37_109 and k141_37_111 and k141_46_36)

83. Glyceraldehyde facilitated diffusion (periplasm) (GLYALDtpp)
   D-Glyceraldehyde [periplasm] <-> D-Glyceraldehyde [cytosol]
   Genes: k141_23_69

84. Sn-Glycerol 3-phosphate transport via ABC system (periplasm) (GLYC3Pabcpp), EC 3.6.3.20
   ATP [cytosol] + Glycerol 3-phosphate [periplasm] + H2O [cytosol] -> ADP [cytosol] + Glycerol 3-phosphate [cytosol] + H+ [cytosol] + Phosphate [cytosol]
   Genes: (k141_13_6 and k141_58_2 and k141_74_53) or (k141_2_3 and k141_58_2 and k141_74_53)

85. Glycerol transport via channel (periplasm) (GLYCtpp)
   Glycerol [cytosol] <-> Glycerol [periplasm]
   Genes: k141_23_69 (can also be spontaneous)

86. Guanine transport in via proton symport (periplasm) (GUAt2pp)
   Guanine [periplasm] + H+ [periplasm] -> Guanine [cytosol] + H+ [cytosol]
   Genes: k141_32_21 or k141_47_46

87. Guanine transport via diffusion (periplasm) (GUAtpp)
   Guanine [periplasm] <-> Guanine [cytosol]
   Genes: k141_15_44 or k141_32_21

88. H2O transport via diffusion (periplasm) (H2Otpp)
   H2O [periplasm] <-> H2O [cytosol]
   Genes: k141_23_69 or k141_31_27 (can also be spontaneous)

89. Mercury  Hg2  transport via diffusion  periplasm to cytoplasm (HG2tppi)
   Mercury charged 2 [periplasm] -> Mercury charged 2 [cytosol]

90. L-histidine transport via ABC system (periplasm) (HISabcpp), EC 3.6.3.21
   ATP [cytosol] + H2O [cytosol] + L-Histidine [periplasm] -> ADP [cytosol] + H+ [cytosol] + L-Histidine [cytosol] + Phosphate [cytosol]
   Genes: k141_46_36 or (k141_28_34 and k141_46_36) or (k141_28_34 and k141_37_110 and k141_46_36) or (k141_37_109 and k141_37_111 and k141_37_56) or (k141_32_200 and k141_32_201 and k141_32_202 and k141_32_203)

91. L-histidine reversible transport via proton symport (periplasm) (HISt2rpp)
   H+ [periplasm] + L-Histidine [periplasm] -> H+ [cytosol] + L-Histidine [cytosol]
   Genes: k141_74_18

92. Hypoxanthine transport in via proton symport (periplasm) (HXANt2pp)
   H+ [periplasm] + Hypoxanthine [periplasm] -> H+ [cytosol] + Hypoxanthine [cytosol]
   Genes: k141_32_21

93. Hypoxanthine transport (periplasm) (HYXNtpp)
   Hypoxanthine [periplasm] <-> Hypoxanthine [cytosol]
   Genes: k141_32_21

94. Isocitrate transport in via proton symport (ICITt_kt)
   H+ [periplasm] + Isocitrate [periplasm] -> H+ [cytosol] + Isocitrate [cytosol]
   Genes: k141_15_60

95. L-lysine transport via ABC system (periplasm) (LYSabcpp), EC 3.6.3.21
   ATP [cytosol] + H2O [cytosol] + L-Lysine [periplasm] -> ADP [cytosol] + H+ [cytosol] + L-Lysine [cytosol] + Phosphate [cytosol]
   Genes: k141_46_36 or (k141_28_34 and k141_37_57) or (k141_28_34 and k141_46_36) or (k141_37_111 and k141_37_57) or (k141_28_33 and k141_28_34 and k141_46_36) or (k141_28_34 and k141_37_108 and k141_37_54 and k141_37_57)

96. L-lysine transport in via proton symport (periplasm) (LYSt2pp)
   H+ [periplasm] + L-Lysine [periplasm] -> H+ [cytosol] + L-Lysine [cytosol]
   Genes: k141_21_24

97. Maltohexaose transport via ABC system (periplasm) (MALTHXabcpp)
   ATP [cytosol] + H2O [cytosol] + Maltohexaose [periplasm] -> ADP [cytosol] + H+ [cytosol] + Maltohexaose [cytosol] + Phosphate [cytosol]
   Genes: (k141_2_3 and k141_32_185 and k141_58_2) or (k141_32_185 and k141_58_2 and k141_74_53) or (k141_58_2 and k141_74_53 and k141_74_8)

98. Maltose transport via ABC system (periplasm) (MALTabcpp), EC 3.6.3.19
   ATP [cytosol] + H2O [cytosol] + Maltose [periplasm] -> ADP [cytosol] + H+ [cytosol] + Maltose [cytosol] + Phosphate [cytosol]
   Genes: (k141_2_3 and k141_32_185 and k141_58_2) or (k141_32_185 and k141_58_2 and k141_74_53) or (k141_58_2 and k141_74_53 and k141_74_8)

99. Maltose transport via PEP:Pyr PTS (periplasm) (MALTptspp)
   Maltose [periplasm] + Phosphoenolpyruvate [cytosol] -> Maltose 6'-phosphate [cytosol] + Pyruvate [cytosol]
   Genes: k141_23_70

100. D-mannose transport via PEP:Pyr PTS (periplasm) (MANptspp)
   D-Mannose [periplasm] + Phosphoenolpyruvate [cytosol] -> D-Mannose 6-phosphate [cytosol] + Pyruvate [cytosol]
   Genes: k141_23_70

101. Melibiose transport in via symport (periplasm) (MELIBt2pp)
   H+ [periplasm] + Melibiose [periplasm] -> H+ [cytosol] + Melibiose [cytosol]
   Genes: k141_37_26

102. Methanol reversible transport via diffusion (periplasm) (MEOHtrpp)
   Methanol [periplasm] <-> Methanol [cytosol]
   Genes: none (spontaneous)

103. D-methionine transport via ABC system (periplasm) (METDabcpp)
   ATP [cytosol] + H2O [cytosol] + D-Methionine [periplasm] -> ADP [cytosol] + H+ [cytosol] + D-Methionine [cytosol] + Phosphate [cytosol]
   Genes: (k141_1_16 and k141_1_17) or (k141_1_17 and k141_1_18)

104. S-methylmethionine permease (periplasm) (MMETt2pp)
   H+ [periplasm] + S-Methyl-L-methionine [periplasm] -> H+ [cytosol] + S-Methyl-L-methionine [cytosol]
   Genes: k141_21_24

105. Nitrate transport via ABC system (periplasm) (NO3abcpp), EC 3.6.3.26
   ATP [cytosol] + H2O [cytosol] + Nitrate [periplasm] -> ADP [cytosol] + H+ [cytosol] + Nitrate [cytosol] + Phosphate [cytosol]
   Genes: k141_69_15

106. Ornithine transport via ABC system (periplasm) (ORNabcpp), EC 3.6.3.21
   ATP [cytosol] + H2O [cytosol] + Ornithine [periplasm] -> ADP [cytosol] + H+ [cytosol] + Ornithine [cytosol] + Phosphate [cytosol]
   Genes: k141_46_36 or (k141_28_34 and k141_46_36) or (k141_28_33 and k141_28_34 and k141_46_36) or (k141_28_34 and k141_37_108 and k141_37_54 and k141_37_57)